Peptide metabolism in Helicobacter pylori Hp P 13b
Subsystem of AGORA2 Helicobacter pylori Hp P 13b, a genome-scale metabolic model of Helicobacter pylori Hp P 13b, version 2.01. It holds 18 reactions and 2 genes.
Reactions are grouped by the subsystem they have in other AGORA2 strains.

reaction | equation | compartment | EC | gene rule | PMID
Hydrolysis of L-alanyl-L-aspartate | L-alanyl-L-aspartate + H2O ⇌ L-alanine + L-aspartate | cytoplasm | 3.4.11.23 | AYS36_RS07025 or AYS36_RS03900 | -
Hydrolysis of L-alanyl-L-glutamine | L-alanyl-L-glutamine + H2O ⇌ L-alanine + L-glutamine | cytoplasm | 3.4.11.23 | AYS36_RS07025 or AYS36_RS03900 | -
Hydrolysis of L-alanyl-L-glutamate | L-alanyl-L-glutamate + H2O ⇌ L-alanine + L-glutamate | cytoplasm | 3.4.11.23 | AYS36_RS07025 or AYS36_RS03900 | -
Hydrolysis of L-alanylglycine | L-alanylglycine + H2O ⇌ L-alanine + Glycine | cytoplasm | 3.4.11.23 | AYS36_RS07025 or AYS36_RS03900 | -
Hydrolysis of L-alanyl-L-histidine | L-alanyl-L-histidine + H2O ⇌ L-alanine + L-histidine | cytoplasm | 3.4.11.23 | AYS36_RS07025 or AYS36_RS03900 | -
Hydrolysis of L-alanyl-L-leucine | L-alanyl-L-leucine + H2O ⇌ L-alanine + L-leucine | cytoplasm | 3.4.11.23 | AYS36_RS07025 or AYS36_RS03900 | -
Hydrolysis of L-alanyl-L-threonine | L-alanyl-L-threonine + H2O ⇌ L-alanine + L-threonine | cytoplasm | 3.4.11.23 | AYS36_RS07025 or AYS36_RS03900 | -
Hydrolysis of L-methionyl-L-alanine | H2O + L-methionyl-L-alanine ⇌ L-alanine + L-methionine | cytoplasm | 3.4.11.23 | AYS36_RS07025 or AYS36_RS03900 | -
Hydrolysis of Glycyl-L-methionine | Glycyl-L-methionine + H2O ⇌ Glycine + L-methionine | cytoplasm | 3.4.11.23 | AYS36_RS07025 or AYS36_RS03900 | -
Hydrolysis of Glycyl-L-asparagine | Glycyl-L-asparagine + H2O ⇌ L-asparagine + Glycine | cytoplasm | 3.4.11.23 | AYS36_RS07025 or AYS36_RS03900 | -
Hydrolysis of Glycyl-L-aspartate | Glycyl-L-aspartate + H2O ⇌ L-aspartate + Glycine | cytoplasm | 3.4.11.23 | AYS36_RS07025 or AYS36_RS03900 | -
Hydrolysis of Glycyl-L-glutamine | Glycyl-L-glutamine + H2O ⇌ L-glutamine + Glycine | cytoplasm | 3.4.11.23 | AYS36_RS07025 or AYS36_RS03900 | -
Hydrolysis of Glycyl-L-glutamate | Glycyl-L-glutamate + H2O ⇌ L-glutamate + Glycine | cytoplasm | 3.4.11.23 | AYS36_RS07025 or AYS36_RS03900 | -
Hydrolysis of Glycylleucine | Glycylleucine + H2O ⇌ Glycine + L-leucine | cytoplasm | 3.4.11.2 | AYS36_RS07025 or AYS36_RS03900 | -
Hydrolysis of Glycylphenylalanine | Glycylphenylalanine + H2O ⇌ Glycine + L-phenylalanine | cytoplasm | 3.4.11.2 | AYS36_RS07025 or AYS36_RS03900 | -
Hydrolysis of Prolylglycine | Glycylproline + H2O ⇌ Glycine + L-proline | cytoplasm | 3.4.13.18 | AYS36_RS07025 or AYS36_RS03900 | -
Hydrolysis of Glycyl-L-tyrosine | Glycyl-L-tyrosine + H2O ⇌ Glycine + L-tyrosine | cytoplasm | 3.4.11.23 | AYS36_RS07025 or AYS36_RS03900 | -
Gly-Cys aminopeptidase | Gly-Cys + H2O → L-cysteine + Glycine | cytoplasm | - | AYS36_RS07025 or AYS36_RS03900 | -

Genes: AYS36_RS07025, AYS36_RS03900